Arginine and proline metabolism in an organism or community that the file does not name
Subsystem of ZS_bin_24_pep (JianfengLiu1/Biohydrogen_GEMs_iMeta), a genome-scale metabolic model of an organism or community that the file does not name. It holds 19 reactions and 16 genes.
The model file names no subsystems; reactions are grouped by the subsystem or pathway that their identifiers have in BiGG, VMH, KEGG or MetaCyc, so a group may be only a fragment of its pathway.

- N2-Acetyl-L-ornithine + 2-Oxoglutarate <-> N-Acetyl-L-glutamate 5-semialdehyde + L-Glutamate in the cytosol. Acetylornithine transaminase (EC 2.6.1.11), encoded by ZS_bin_24_GM000731.
- N-Acetyl-L-glutamate 5-semialdehyde + NADP+ + Phosphate <-> N-Acetyl-L-glutamyl 5-phosphate + H+ + NADPH in the cytosol. N-acetyl-g-glutamyl-phosphate reductase (EC 1.2.1.38), encoded by ZS_bin_24_GM000728.
- Acetyl-CoA + L-Glutamate -> N-Acetyl-L-glutamate + CoA + H+ in the cytosol. N-acetylglutamate synthase (EC 2.3.1.1), encoded by ZS_bin_24_GM000729.
- N-Acetyl-L-glutamate + ATP -> N-Acetyl-L-glutamyl 5-phosphate + ADP in the cytosol. Acetylglutamate kinase (EC 2.7.2.8), encoded by ZS_bin_24_GM000730.
- ATP + L-Glutamate -> ADP + L-Glutamate 5-phosphate in the cytosol. Glutamate 5-kinase (EC 2.7.2.11), encoded by ZS_bin_24_GM000401.
- L-Glutamate 5-phosphate + H+ + NADPH -> L-Glutamate 5-semialdehyde + NADP+ + Phosphate in the cytosol. Glutamate-5-semialdehyde dehydrogenase (EC 1.2.1.41), encoded by ZS_bin_24_GM000399.
- L-Glutamate 5-semialdehyde -> 1-Pyrroline-5-carboxylate + H2O + H+ in the cytosol. L-glutamate 5-semialdehyde dehydratase (spontaneous), spontaneous (no gene).
- 1-Pyrroline-5-carboxylate + 2 H+ + NADPH -> NADP+ + L-Proline in the cytosol. Pyrroline-5-carboxylate reductase (EC 1.5.1.2), encoded by ZS_bin_24_GM000402.
- 1-Pyrroline-5-carboxylate + 2 H+ + NADH -> NAD+ + L-Proline in the cytosol. Pyrroline-5-carboxylate reductase(nadh) (EC 1.5.1.2, 1.5.99.8), encoded by ZS_bin_24_GM000402.
- 2-Oxoglutarate + Ornithine <-> L-Glutamate 5-semialdehyde + L-Glutamate in the cytosol. Ornithine transaminase (EC 2.6.1.13), encoded by ZS_bin_24_GM000731.
- L-Glutamate 5-phosphate + H+ + NADH -> L-Glutamate 5-semialdehyde + NAD+ + Phosphate in the cytosol. Glutamate 5 semialdehyde dehydrogenase (EC 1.2.1.41), encoded by ZS_bin_24_GM000399.
- Agmatine + H2O -> Putrescine + Urea in the cytosol. Agmatinase (EC 3.5.3.11), encoded by ZS_bin_24_GM000654 or ZS_bin_24_GM000863 or ZS_bin_24_GM000888.
- 2-Oxoglutarate + Putrescine -> 4-Aminobutanal + L-Glutamate in the cytosol. Putrescine Transaminase (EC 2.6.1.29, 2.6.1.82), encoded by ZS_bin_24_GM000264.
- 4-Aminobutanal + H2O + NAD+ -> 4-Aminobutanoate + 2 H+ + NADH in the cytosol. Aminobutyraldehyde dehydrogenase (EC 1.2.1.-, 1.2.1.19, 1.2.1.3), encoded by ZS_bin_24_GM000114.
- Carbamoyl phosphate + Ornithine <-> L-Citrulline + H+ + Phosphate in the cytosol. Ornithine carbamoyltransferase (EC 2.1.3.3), encoded by ZS_bin_24_GM000246.
- L-Aspartate + ATP + L-Citrulline -> AMP + N(omega)-(L-Arginino)succinate + H+ + Diphosphate in the cytosol. Argininosuccinate synthase (EC 6.3.4.5), encoded by ZS_bin_24_GM000841.
- N(omega)-(L-Arginino)succinate <-> L-Arginine + Fumarate in the cytosol. Argininosuccinate lyase (EC 4.3.2.1), encoded by ZS_bin_24_GM000840.
- H2O + NAD+ + Succinic semialdehyde -> 2 H+ + NADH + Succinate in the cytosol. Succinate-semialdehyde dehydrogenase (NAD) (EC 1.2.1.16, 1.2.1.24), encoded by ZS_bin_24_GM000594.
- H2O + NADP+ + Succinic semialdehyde -> 2 H+ + NADPH + Succinate in the cytosol. Succinate-semialdehyde dehydrogenase (NADP) (EC 1.2.1.16, 1.2.1.79), encoded by ZS_bin_24_GM000594.